pathway not found in an organism or community that the file does not name
Subsystem of Kiwi (AsaLap/PlantGEMs), a genome-scale metabolic model of an organism or community that the file does not name. It holds 15 reactions and 45 genes.

reaction | equation | compartment | EC | gene rule | PMID
R08231_c: uridine 5'-monophosphate synthase / UMP synthase (PYRE-F) (UMPS) | 5-FU + 5-Phospho-alpha-D-ribose 1-diphosphate => 5-Fluorouridine monophosphate + Pyrophosphate_c | cytosol | 2.4.2.10, 4.1.1.23 | PSS26494 | -
R08233_c: thymidine kinase, putative | 5-Fluorodeoxyuridine + ATP_c => 5-Fluorodeoxyuridine monophosphate + ADP_c | cytosol | 2.7.1.21 | PSS14332 or PSS05975 or PSS16098 or PSS10423 or PSS14332 or PSS16098 or PSS05975 | -
R08280_c: ATGSTF7 (GLUTATHIONE S-TRANSFERASE 11); glutathione transferase | Aldophosphamide + Glutathione => 4-Glutathionyl cyclophosphamide + H2O_c | cytosol | 2.5.1.18 | PSS17621 | -
R08227_c: dihydropyrimidinase / DHPase / dihydropyrimidine amidohydrolase / hydantoinase (PYD2) | 5,6-Dihydro-5-fluorouracil + H2O_c => alpha-Fluoro-beta-ureidopropionic acid | cytosol | 3.5.2.2 | PSR90125 or PSR86762 | -
R08228_c: BETA-UP (BETA-UREIDOPROPIONASE); beta-ureidopropionase | alpha-Fluoro-beta-ureidopropionic acid + H2O_c => alpha-Fluoro-beta-alanine + CO2_c + NH3_c | cytosol | 3.5.1.6 | PSS02595 | -
R08235_c: ATXDH1 (XANTHINE DEHYDROGENASE 1); xanthine dehydrogenase | 6-Mercaptopurin + 2 H2O_c + 2 Oxygen_c => 6-Thiourate + 2 H2O2 | cytosol | 1.17.1.4, 1.17.3.2 | PSR86829 | -
R08240_c: inosine-5'-monophosphate dehydrogenase, putative | 6-Thioinosine 5'-monophosphate + NAD+ + H2O_c => 6-Thioxanthine 5'-monophosphate + NADH + H+_c | cytosol | 1.1.1.205 | PSR92593 or PSR92593 | -
R08244_c: GMP synthase (glutamine-hydrolyzing), putative / glutamine amidotransferase, putative | 6-Thioxanthine 5'-monophosphate + ATP_c + L-Glutamine_c + H2O_c => 6-Thioguanosine monophosphate + AMP_c + Pyrophosphate_c + L-Glutamate_c | cytosol | 6.3.5.2 | PSS11400 | -
R07440_c: ferulate-5-hydroxylase | Ferulate + NADPH + H+_c + Oxygen_c => 5-Hydroxyferulate + NADP+ + H2O_c | cytosol | 1.14.-.-, 1.14.13.- | PSS00244 or PSS18972 or PSS35777 or PSS18972 or PSS00244 or PSR95810 or PSS36470 or PSS00504 or PSS29908 or PSS21700 or PSS00504 or PSS29908 or PSS21700 or PSS04390 or PSS33035 | -
R08243_c: inosine triphosphate pyrophosphatase, putative / HAM1 family protein | 6-Mercaptopurine ribonucleoside triphosphate + H2O_c => 6-Thioinosine 5'-monophosphate + Pyrophosphate_c | cytosol | 3.6.1.19 | PSS35889 | -
R08266_c: flavin-containing monooxygenase family protein / FMO family protein | Tamoxifen + Oxygen_c + NADPH + H+_c => Tamoxifen N-oxide + NADP+ + H2O_c | cytosol | 1.14.13.8 | PSR91572 or PSS24137 or PSS24135 or PSS24136 or PSR95787 or PSR96624 | -
R08281_c: alcohol dehydrogenase, putative | Aldophosphamide + NADH + H+_c => Alcophosphamide + NAD+ | cytosol | 1.1.1.1, 1.1.1.1, 1.1.1.284 | PSR99863 or PSR99534 or PSR84658 or PSS26648 or PSR91399 or PSS26648 or PSS17488 or PSR94899 or PSS14062 or PSR99863 or PSR91399 or PSR99863 or PSS26648 or PSS19475 or PSS17488 or PSR94899 or PSS14062 or PSR84658 or PSR99863 or PSR99534 or PSR91399 or PSR99534 or PSR99863 or PSR94899 or PSS14062 or PSS26648 or PSS19475 or PSS17488 or PSR84658 or PSR99534 or PSR99863 or PSR91399 | -
R07437_c: CAD4 (CINNAMYL ALCOHOL DEHYDROGENASE 4); cinnamyl-alcohol dehydrogenase | 4-Hydroxycinnamyl aldehyde + NADPH + H+_c => 4-Coumaryl alcohol_c + NADP+ | cytosol | 1.1.1.195 | PSS02678 or PSS29305 or PSS26790 or PSS36654 or PSS21469 or PSS30037 or PSS05922 or PSS02678 or PSS29305 or PSS26790 or PSS36654 or PSS30037 or PSS21469 or PSS05922 | -
R08306_c: alcohol dehydrogenase, putative | 2-Phenyl-1,3-propanediol monocarbamate + NAD+ => 3-Carbamoyl-2-phenylpropionaldehyde + NADH + H+_c | cytosol | 1.1.1.1, 1.1.1.1, 1.1.1.284 | PSR99863 or PSR99534 or PSR84658 or PSS26648 or PSR91399 or PSS26648 or PSS17488 or PSR94899 or PSS14062 or PSR99863 or PSR91399 or PSR99863 or PSS26648 or PSS19475 or PSS17488 or PSR94899 or PSS14062 or PSR84658 or PSR99863 or PSR99534 or PSR91399 or PSR99534 or PSR99863 or PSR94899 or PSS14062 or PSS26648 or PSS19475 or PSS17488 or PSR84658 or PSR99534 or PSR99863 or PSR91399 | -
R08310_c: alcohol dehydrogenase, putative | 4-Hydroxy-5-phenyltetrahydro-1,3-oxazin-2-one + NAD+ => 5-Phenyl-1,3-oxazinane-2,4-dione + NADH + H+_c | cytosol | 1.1.1.1, 1.1.1.1, 1.1.1.284 | PSR99863 or PSR99534 or PSR84658 or PSS26648 or PSR91399 or PSS26648 or PSS17488 or PSR94899 or PSS14062 or PSR99863 or PSR91399 or PSR99863 or PSS26648 or PSS19475 or PSS17488 or PSR94899 or PSS14062 or PSR84658 or PSR99863 or PSR99534 or PSR91399 or PSR99534 or PSR99863 or PSR94899 or PSS14062 or PSS26648 or PSS19475 or PSS17488 or PSR84658 or PSR99534 or PSR99863 or PSR91399 | -

Genes: PSS00244, PSS18972, PSS35777, PSR95810, PSS36470, PSS00504, PSS29908, PSS21700, PSS04390, PSS33035, PSR90125, PSR86762, PSS02595, PSS26494, PSS14332, PSS05975, PSS16098, PSS10423, PSR86829, PSR92593, PSS35889, PSS11400, PSR91572, PSS24137, PSS24135, PSS24136, PSR95787, PSR96624, PSS17621, PSR99863, PSR99534, PSR84658, PSS26648, PSR91399, PSS17488, PSR94899, PSS14062, PSS19475, PSS02678, PSS29305, PSS26790, PSS36654, PSS21469, PSS30037, PSS05922